iPfal19 (maureencarey/paradigm): C4 photosynthetic carbon assimilation cycle, NAD-ME type
Organism: Plasmodium falciparum 3D7
2 reactions.
The model file names no subsystems; reactions are grouped by the subsystem or pathway that their identifiers have in BiGG, VMH, KEGG or MetaCyc, so a group may be only a fragment of its pathway.

Boundary reactions, e, both ways: L_Alanine; L_Aspartate.